# Cardiolipin Biosynthesis CL(13:0/i-18:0/i-21:0/a-25:0) (SMP0272934, PW274730)

Organism: Mus musculus
Category: Metabolite Pathway / Metabolic
Propagated by homology from PW200229

## Summary
Cardiolipin (CL) is an important component of the inner mitochondrial membrane where it constitutes about 20% of the total lipid composition. It is essential for the optimal function of numerous enzymes that are involved in mitochondrial energy metabolism (Wikipedia). Cardiolipin biosynthesis occurs mainly in the mitochondria, but there also exists an alternative synthesis route for CDP-diacylglycerol that takes place in the endoplasmic reticulum. This second route may supplement this pathway. All membrane-localized enzymes are coloured dark green in the image. First, dihydroxyacetone phosphate (or glycerone phosphate) from glycolysis is used by the cytosolic enzyme glycerol-3-phosphate dehydrogenase [NAD(+)] to synthesize sn-glycerol 3-phosphate. Second, the mitochondrial outer membrane enzyme glycerol-3-phosphate acyltransferase esterifies an acyl-group to the sn-1 position of sn-glycerol 3-phosphate to form 1-acyl-sn-glycerol 3-phosphate (lysophosphatidic acid or LPA). Third, the enzyme 1-acyl-sn-glycerol-3-phosphate acyltransferase converts LPA into phosphatidic acid (PA or 1,2-diacyl-sn-glycerol 3-phosphate) by esterifying an acyl-group to the sn-2 position of the glycerol backbone. PA is then transferred to the inner mitochondrial membrane to continue cardiolipin synthesis. Fourth, magnesium-dependent phosphatidate cytidylyltransferase catalyzes the conversion of PA into CDP-diacylglycerol. Fifth, CDP-diacylglycerol--glycerol-3-phosphate 3-phosphatidyltransferase synthesizes phosphatidylglycerophosphate (PGP). Sixth, phosphatidylglycerophosphatase and protein-tyrosine phosphatase dephosphorylates PGP to form phosphatidylglycerol (PG). Last, cardiolipin synthase catalyzes the synthesis of cardiolipin by transferring a phosphatidyl group from a second CDP-diacylglycerol to PG. It requires a divalent metal cation cofactor.

## Reactions among these elements
1. Dihydroxyacetone phosphate + NADH => Glycerol 3-phosphate + NAD; catalyst: Glycerol-3-phosphate dehydrogenase [NAD(+)], cytoplasmic (Gpd1)

## Proteins
Glycerol-3-phosphate dehydrogenase [NAD(+)], cytoplasmic (Gpd1, P13707); Glycerol-3-phosphate dehydrogenase [NAD(+)], cytoplasmic (Gpd1, Q5DTS5); 1-Acyl-sn-glycerol-3-phosphate acyltransferase epsilon (Agpat5, Q9D1E8); 1-acyl-sn-glycerol-3-phosphate acyltransferase epsilon (Agpat5, Q8CGN6); Phosphatidate cytidylyltransferase 2 (Cds2, Q99L43); Phosphatidate cytidylyltransferase 2 (Cds2, Q6NSU1); CDP-diacylglycerol--glycerol-3-phosphate 3-phosphatidyltransferase, mitochondrial (Pgs1, Q8BHF7); CDP-diacylglycerol--glycerol-3-phosphate 3-phosphatidyltransferase, mitochondrial (Pgs1, Q8R4R7); Phosphatidylglycerophosphatase and protein-tyrosine phosphatase 1 (Ptpmt1, Q66GT5); Phosphatidylglycerophosphatase and protein-tyrosine phosphatase 1 (Ptpmt1, Q9D622); Glycerol-3-phosphate acyltransferase; Cardiolipin synthase

## Genes in the diagram
Gpam, Crls1

## Metabolites
CDP-DG(i-21:0/a-25:0); Coenzyme A; Cytidine monophosphate; Cytidine triphosphate; Dihydroxyacetone phosphate; Glycerol 3-phosphate; Hydrogen Ion; Isooctadecanoyl-CoA; NAD; NADH; PG(16:0/16:0); Phosphate; Pyrophosphate; Tridecanoyl-CoA; Water

## References
PMID 3027100, PMID 3755721, PMID 3015943, PMID 1721057, PMID 16682971, PMID 16141072